Two-component system - Psychrobacter sp. P2G3
KEGG pathway pspg02020
Organism: Psychrobacter sp. P2G3 (Prokaryotes > Bacteria > other Gammaproteobacteria > Psychrobacter)
Projected from a reference pathway through KEGG orthologs, so not all of it need apply to this organism.
Class: Environmental Information Processing > Signal transduction

Interactions and regulation (reference wiring, genes placed by orthology)
Key: -> activation, -| inhibition, => induced expression, =| repressed expression, --- binding, -+- dissociation, ..> indirect effect, -/- lost interaction, ... state change.
Nitrate/Nitrite is linked to AK823_10495 [narX] (relation type not given)
AK823_10495 [narX] -> AK823_10500 [narL] (phosphorylation)
AK823_10500 [narL] => narZ; narH; AK823_10475 [narJ]; AK823_10470 [narI]
Potassium cation is linked to AK823_12715 [envZ] (relation type not given)
AK823_12715 [envZ] -> AK823_00800 [ompR] (phosphorylation)
AK823_12725 [rstB] -> AK823_12730 [rstA] (phosphorylation)
AK823_08240 [creC] -> AK823_08235 [creB] (phosphorylation)
AK823_08285 [csrA] => AK823_02240 [barA]
AK823_02240 [barA] -> sirA (phosphorylation)
Copper is linked to AK823_04200 [cusS] (relation type not given)
Nitrogen is linked to AK823_08665 [glnL] (relation type not given)
AK823_08665 [glnL] -> AK823_08670 [glnG] (phosphorylation)
AK823_08670 [glnG] => glnA/AK823_04430 [glnA]
AK823_03920 [pilS] -> the complex of AK823_03915 [pilR] + AK823_01350 [rpoN] (phosphorylation)
the complex of AK823_03915 [pilR] + AK823_01350 [rpoN] => AK823_01630 [pilA]/AK823_01635 [pilA]
the complex of AK823_11560 [pilJ] + AK823_11550 [chpA] + AK823_11565 [pilI] -> AK823_11575 [pilG]; AK823_11570 [pilH] (phosphorylation)
AK823_02270 [cheA] -> AK823_02275 [cheY] (phosphorylation)
AK823_11550 [chpA] -> AK823_11545 [chpB] (phosphorylation)
AK823_11545 [chpB] -| AK823_11560 [pilJ] (demethylation)
AK823_11555 [pilK] -> AK823_11560 [pilJ] (methylation)
AK823_09270 [lytS] -> AK823_09265 [lytT] (phosphorylation)
AK823_00540 [algZ] -> AK823_00545 [algR] (phosphorylation)
AK823_10755 [two-component system, sensor histidine kinase] -> AK823_06665 [hptB] (phosphorylation)

Genes
AK823_12185: chemotaxis protein CheY [K07657]
AK823_10310: phosphate ABC transporter substrate-binding protein [K02040]
AK823_12715: histidine kinase [K07638; EC 2.7.13.3]
AK823_00800: chemotaxis protein CheY [K07659]
AK823_06740: histidine kinase [K07640; EC 2.7.13.3]
AK823_12725: histidine kinase [K07639; EC 2.7.13.3]
AK823_12730: chemotaxis protein CheY [K07661]
AK823_00920: serine protease [K04771; EC 3.4.21.107]
AK823_08240: hypothetical protein [K07641; EC 2.7.13.3]
AK823_08235: transcriptional regulator [K07663]
AK823_04200: histidine kinase [K07644; EC 2.7.13.3]
AK823_00005: chromosomal replication initiation protein [K02313]
AK823_05580: malate dehydrogenase [K00027; EC 1.1.1.38]
AK823_09270: hypothetical protein [K07704; EC 2.7.13.3]
AK823_09265: hypothetical protein [K07705]
AK823_00540: histidine kinase [K08082; EC 2.7.13.3]
AK823_00545: chemotaxis protein CheY [K08083]
AK823_10495: histidine kinase [K07673; EC 2.7.13.3]
AK823_10500: transcriptional regulator NarL [K07684]
narZ (AK823_10485): nitrate reductase [K00370; EC 1.7.5.1, 1.7.99.-]
narH (AK823_10480): nitrate reductase [K00371; EC 1.7.5.1, 1.7.99.-]
AK823_10470: nitrate reductase [K00374; EC 1.7.5.1, 1.7.99.-]
AK823_10475: nitrate reductase [K00373]
AK823_02240: histidine kinase [K07678; EC 2.7.13.3]
sirA (AK823_03925): response regulator [K07689]
AK823_08285: carbon storage regulator [K03563]
ampC (AK823_07705): D-alanyl-D-alanine carboxypeptidase [K01467; EC 3.5.2.6]
AK823_06960: hypothetical protein [K27078]
AK823_06955: pilus assembly protein PapD [K07346]
AK823_06950: fimbrial assembly protein [K07347]
AK823_02620: protein-PII uridylyltransferase [K00990; EC 2.7.7.59]
AK823_08665: ATPase [K07708; EC 2.7.13.3]
AK823_08670: AAA family ATPase [K07712]
AK823_04430: glutamine synthetase [K01915; EC 6.3.1.2]
glnA (AK823_06160): glutamine synthetase [K01915; EC 6.3.1.2]
AK823_08970: short-chain fatty acid transporter [K02106]
AK823_01675: acetyl-CoA acetyltransferase [K00626; EC 2.3.1.9]
AK823_06755: acetyl-CoA acetyltransferase [K00626; EC 2.3.1.9]
AK823_07990: acetyl-CoA acetyltransferase [K00626; EC 2.3.1.9]
AK823_03920: histidine kinase [K02668; EC 2.7.13.3]
AK823_03915: Fis family transcriptional regulator [K02667]
AK823_01350: RNA polymerase subunit sigma-54 [K03092]
AK823_01630: hypothetical protein [K02650]
AK823_01635: hypothetical protein [K02650]
AK823_02270: chemotaxis protein CheA [K03407; EC 2.7.13.3]
AK823_02275: response regulator receiver protein [K03413]
AK823_11555: hypothetical protein [K02661]
AK823_11560: chemotaxis protein [K02660]
AK823_11565: chemotaxis protein CheW [K02659]
AK823_11550: chemotaxis protein CheY [K06596]
AK823_11575: pilus assembly protein PilG [K02657]
AK823_11570: chemotaxis protein CheY [K02658]
AK823_11545: chemotaxis protein CheB [K06597]
AK823_05125: C4-dicarboxylate ABC transporter substrate-binding protein [K11688]
AK823_05470: C4-dicarboxylate ABC transporter substrate-binding protein [K11688]
AK823_05475: C4-dicarboxylate ABC transporter substrate-binding protein [K11688]
AK823_08790: C4-dicarboxylate ABC transporter substrate-binding protein [K11688]
AK823_12390: C4-dicarboxylate ABC transporter substrate-binding protein [K11688]
AK823_05285: hypothetical protein [K11689]
AK823_12385: C4-dicarboxylate ABC transporter permease [K11689]
AK823_05290: C4-dicarboxylate ABC transporter permease [K11690]
AK823_12380: C4-dicarboxylate ABC transporter permease [K11690]
AK823_01980: hypothetical protein [K10004; EC 7.4.2.1]
AK823_01975: amino acid ABC transporter permease [K10002]
AK823_01970: amino acid ABC transporter permease [K10003]
AK823_01965: ABC transporter [K10001]
AK823_08905: iron-sulfur protein [K00411; EC 7.1.1.8]
AK823_08910: cytochrome B [K00412]
AK823_08915: cytochrome C [K00413]
AK823_09155: cytochrome C oxidase Cbb3 [K00404; EC 7.1.1.9]
AK823_09160: peptidase S41 [K00405]
AK823_09165: cytochrome C [K00407]
AK823_09170: cytochrome C [K00406]
AK823_08550: cytochrome D ubiquinol oxidase subunit I [K00425; EC 7.1.1.7]
AK823_08555: ubiquinol oxidase subunit II [K00426; EC 7.1.1.7]
AK823_08150: transporter [K12340]
AK823_03660: sugar ABC transporter substrate-binding protein [K01991]
AK823_03665: protein tyrosine phosphatase [K25307; EC 3.1.3.48]
AK823_06015: protein tyrosine phosphatase [K25307; EC 3.1.3.48]
AK823_03670: lipopolysaccharide biosynthesis protein [K16692; EC 2.7.10.3]
AK823_10755: histidine kinase [K20974; EC 2.7.13.3]
AK823_06665: histidine kinase [K20976]
